Pyrimidine synthesis in Escherichia coli EC1847
Subsystem of AGORA2 Escherichia coli EC1847, a genome-scale metabolic model of Escherichia coli EC1847, version 2.01. It holds 23 reactions and 22 genes.

1. Carbamoyl-Phosphate Synthase (Glutamine-Hydrolysing), EC 6.3.5.5
   2 ATP + L-glutamine + Water + Bicarbonate -> 2 ADP + Carbamoyl phosphate + L-glutamate + 2 proton + hydrogenphosphate  (cytosol)
   Genes: 1005542.3.10_4.peg or 1005542.3.11_1.peg

2. aspartate carbamoyltransferase, EC 2.1.3.2
   L-aspartate + Carbamoyl phosphate -> N-Carbamoyl-L-aspartate + proton + hydrogenphosphate  (cytosol)
   Genes: 1005542.3.3121_5.peg

3. Dihydroorotase, EC 3.5.2.3
   (S)-dihydroorotate + Water <-> N-Carbamoyl-L-aspartate + proton  (cytosol)
   Genes: 1005542.3.1358_6.peg

4. CTP Synthase (Glutamine), EC 6.3.4.2
   ATP + L-glutamine + Water + UTP -> ADP + CTP + L-glutamate + 2 proton + hydrogenphosphate  (cytosol)
   Genes: 1005542.3.3533_19.peg

5. dihydoorotic acid dehydrogenase (quinone8), EC 1.3.5.2
   (S)-dihydroorotate + Ubiquinone-8 -> Orotate + Ubiquinol-8  (cytosol)
   Genes: 1005542.3.1027_12.peg

6. Orotidine-5-phosphate pyrophosphate phosphoribosyltransferase, EC 2.4.2.10
   Orotate + 5-Phospho-alpha-D-ribose 1-diphosphate -> Orotidine 5-phosphate + Diphosphate  (cytosol)
   Genes: 1005542.3.4461_13.peg

7. Orotidine-5-Phosphate Decarboxylase, EC 4.1.1.23
   proton + Orotidine 5-phosphate -> Carbon dioxide + UMP  (cytosol)
   Genes: 1005542.3.1714_14.peg

8. dihydroorotic acid (menaquinone-8), EC 1.3.5.2
   (S)-dihydroorotate + Menaquinone 8 -> Menaquinol 8 + Orotate  (cytosol)
   Genes: 1005542.3.1027_12.peg

9. Uridine Kinase (ATP:Uridine), EC 2.7.1.213, 2.7.1.48
   ATP + Uridine -> ADP + proton + UMP  (cytosol)
   Genes: BE12_RS12655 or WP_001295424.1 or (WP_000808390.1 or BE12_RS08300)

10. cytidine kinase (dCTP:Cytidine), EC 2.7.1.48
   Cytidine + dCTP -> CMP + dCDP + proton  (cytosol)
   Genes: BE12_RS12655 or (BE12_RS08300 or WP_000808390.1)

11. cytidine kinase (dUTP:Cytidine), EC 2.7.1.48
   Cytidine + dUTP -> CMP + dUDP + proton  (cytosol)
   Genes: BE12_RS12655 or (WP_000808390.1 or BE12_RS08300)

12. cytidine kinase (dATP:Cytidine), EC 2.7.1.48
   Cytidine + dATP -> CMP + dADP + proton  (cytosol)
   Genes: BE12_RS12655 or (WP_000808390.1 or BE12_RS08300)

13. cytidine kinase (dGTP:Cytidine), EC 2.7.1.48
   Cytidine + dGTP -> CMP + dGDP + proton  (cytosol)
   Genes: BE12_RS12655 or (BE12_RS08300 or WP_000808390.1)

14. cytidine kinase (dTTP:Cytidine), EC 2.7.1.48
   Cytidine + dTTP -> CMP + dTDP + proton  (cytosol)
   Genes: BE12_RS12655 or (BE12_RS08300 or WP_000808390.1)

15. uridine kinase (GTP:Uridine), EC 2.7.1.48
   GTP + Uridine -> GDP + proton + UMP  (cytosol)
   Genes: BE12_RS12655 or WP_001295424.1 or (BE12_RS08300 or WP_000808390.1)

16. uridine kinase (ITP:Uridine), EC 2.7.1.48
   ITP(3-) + Uridine -> proton + IDP(3-) + UMP  (cytosol)
   Genes: BE12_RS12655 or WP_001295424.1 or (WP_000808390.1 or BE12_RS08300)

17. uridine kinase (UTP:Uridine), EC 2.7.1.48
   Uridine + UTP -> proton + UDP + UMP  (cytosol)
   Genes: BE12_RS12655 or (BE12_RS08300 or WP_000808390.1)

18. uridine kinase (dCTP:Uridine), EC 2.7.1.48
   dCTP + Uridine -> dCDP + proton + UMP  (cytosol)
   Genes: BE12_RS12655 or (WP_000808390.1 or BE12_RS08300)

19. uridine kinase (dUTP:Uridine), EC 2.7.1.48
   dUTP + Uridine -> dUDP + proton + UMP  (cytosol)
   Genes: BE12_RS12655 or (BE12_RS08300 or WP_000808390.1)

20. uridine kinase (dATP:Uridine), EC 2.7.1.48
   dATP + Uridine -> dADP + proton + UMP  (cytosol)
   Genes: BE12_RS12655 or (WP_000808390.1 or BE12_RS08300)

21. uridine kinase (dGTP:Uridine), EC 2.7.1.48
   dGTP + Uridine -> dGDP + proton + UMP  (cytosol)
   Genes: BE12_RS12655 or (WP_000808390.1 or BE12_RS08300)

22. uridine kinase (dTTP:Uridine), EC 2.7.1.48
   dTTP + Uridine -> dTDP + proton + UMP  (cytosol)
   Genes: BE12_RS12655 or (WP_000808390.1 or BE12_RS08300)

23. yUMP synthetase, EC 4.2.1.70
   alpha-D-Ribose 5-phosphate + uracil <-> Water + Pseudouridine 5-phosphate  (cytosol)
   Genes: (BE12_RS06470 and BE12_RS11030) or (BE12_RS16955 and BE12_RS18005 and (BE12_RS18570 or WP_000846342.1) and (WP_000079092.1 or BE12_RS09205) and BE12_RS24830 and BE12_RS11660)